Pathway: 2-Oxocarboxylic acid metabolism - Heyndrickxia coagulans DSM 1 = ATCC 7050
KEGG pathway bcoa01210
Organism: Heyndrickxia coagulans DSM 1 = ATCC 7050 (Prokaryotes > Bacteria > Bacilli > Heyndrickxia)
Genes are placed on KEGG's reference pathway by orthology. The organism may not use every step.
Class: Pathway map

Valine/isoleucine biosynthesis, pyruvate => valine / 2-oxobutanoate => isoleucine (module M00019, complete in this genome)
Step 1: Pyruvate => (S)-2-Acetolactate. (S)-2-Acetolactate + CO2 <=> 2 Pyruvate (R00226, EC 2.2.1.6). Catalysed by acetolactate synthase I/II/III large subunit: alsS (BF29_1454), ilvB (BF29_1510); acetolactate synthase I/III small subunit: ilvN (BF29_1509).
Step 2: (S)-2-Acetolactate <=> 3-Hydroxy-3-methyl-2-oxobutanoic acid (R05071, EC 1.1.1.86). Catalysed by ketol-acid reductoisomerase: ilvC (BF29_1508).
Step 3: 3-Hydroxy-3-methyl-2-oxobutanoic acid => (R)-2,3-Dihydroxy-3-methylbutanoate. (R)-2,3-Dihydroxy-3-methylbutanoate + NADP+ <=> 3-Hydroxy-3-methyl-2-oxobutanoic acid + NADPH + H+ (R04440, EC 1.1.1.86). Catalysed by ketol-acid reductoisomerase: ilvC.
  Alternative to steps 2-3: (S)-2-Acetolactate => (R)-2,3-Dihydroxy-3-methylbutanoate. (R)-2,3-Dihydroxy-3-methylbutanoate + NADP+ <=> (S)-2-Acetolactate + NADPH + H+ (R04439, EC 1.1.1.86). Catalysed by ketol-acid reductoisomerase: ilvC.
Step 4: (R)-2,3-Dihydroxy-3-methylbutanoate => 3-Methyl-2-oxobutanoic acid. (R)-2,3-Dihydroxy-3-methylbutanoate <=> 3-Methyl-2-oxobutanoic acid + H2O (R04441, EC 4.2.1.9). Catalysed by dihydroxy-acid dehydratase: ilvD (BF29_1511).
Step 5: 3-Methyl-2-oxobutanoic acid <=> L-Valine. L-Valine + 2-Oxoglutarate <=> 3-Methyl-2-oxobutanoic acid + L-Glutamate (R01214, EC 2.6.1.42). Catalysed by branched-chain amino acid aminotransferase: ilvE (BF29_2164).
Step 6: New starting compound: 2-Oxobutanoate => (S)-2-Aceto-2-hydroxybutanoate. Pyruvate + 2-Oxobutanoate <=> (S)-2-Aceto-2-hydroxybutanoate + CO2 (R08648, EC 2.2.1.6). Catalysed by acetolactate synthase I/II/III large subunit: alsS, ilvB; acetolactate synthase I/III small subunit: ilvN.
Step 7: (S)-2-Aceto-2-hydroxybutanoate <=> (R)-3-Hydroxy-3-methyl-2-oxopentanoate (R05069, EC 1.1.1.86). Catalysed by ketol-acid reductoisomerase: ilvC.
Step 8: (R)-3-Hydroxy-3-methyl-2-oxopentanoate => (R)-2,3-Dihydroxy-3-methylpentanoate. (R)-2,3-Dihydroxy-3-methylpentanoate + NADP+ <=> (R)-3-Hydroxy-3-methyl-2-oxopentanoate + NADPH + H+ (R05068, EC 1.1.1.86). Catalysed by ketol-acid reductoisomerase: ilvC.
Step 9: (R)-2,3-Dihydroxy-3-methylpentanoate => (S)-3-Methyl-2-oxopentanoic acid. (R)-2,3-Dihydroxy-3-methylpentanoate <=> (S)-3-Methyl-2-oxopentanoic acid + H2O (R05070, EC 4.2.1.9). Catalysed by dihydroxy-acid dehydratase: ilvD.
Step 10: (S)-3-Methyl-2-oxopentanoic acid <=> L-Isoleucine. L-Isoleucine + 2-Oxoglutarate <=> (S)-3-Methyl-2-oxopentanoic acid + L-Glutamate (R02199, EC 2.6.1.42). Catalysed by branched-chain amino acid aminotransferase: ilvE.

Citrate cycle, first carbon oxidation, oxaloacetate => 2-oxoglutarate (module M00010, complete in this genome)
Step 1: Oxaloacetate + Acetyl-CoA => Citrate. Citrate + CoA <=> Acetyl-CoA + H2O + Oxaloacetate (R00351, EC 2.3.3.1, 2.3.3.5). Catalysed by citrate synthase: mmgD (BF29_3052); 2-methylcitrate synthase: citZ (BF29_1041).
Step 2: Citrate => Isocitrate. Citrate <=> cis-Aconitate + H2O (R01325, EC 4.2.1.3). Catalysed by aconitate hydratase A / 2-methylisocitrate dehydratase: acnA (BF29_367). Then: Isocitrate <=> cis-Aconitate + H2O (R01900, EC 4.2.1.3). Catalysed by aconitate hydratase A / 2-methylisocitrate dehydratase: acnA. Alternatively: Citrate <=> Isocitrate (R01324, EC 4.2.1.3). Catalysed by aconitate hydratase A / 2-methylisocitrate dehydratase: acnA.
Step 3: Isocitrate => 2-Oxoglutarate. Isocitrate + NADP+ <=> Oxalosuccinate + NADPH + H+ (R01899, EC 1.1.1.42). Catalysed by isocitrate dehydrogenase: icd (BF29_1040). Then: Oxalosuccinate <=> 2-Oxoglutarate + CO2 (R00268, EC 1.1.1.42). Catalysed by isocitrate dehydrogenase: icd. Alternatively: Isocitrate + NADP+ <=> 2-Oxoglutarate + CO2 + NADPH + H+ (R00267, EC 1.1.1.42). Catalysed by isocitrate dehydrogenase: icd.

Ornithine biosynthesis, glutamate => ornithine (module M00028, complete in this genome)
Step 1: L-Glutamate => N-Acetyl-L-glutamate. Acetyl-CoA + L-Glutamate <=> CoA + N-Acetyl-L-glutamate (R00259, EC 2.3.1.1). Catalysed by glutamate N-acetyltransferase / amino-acid N-acetyltransferase: argJ (BF29_530).
Step 2: N-Acetyl-L-glutamate => N-Acetyl-L-glutamate 5-phosphate. ATP + N-Acetyl-L-glutamate <=> ADP + N-Acetyl-L-glutamate 5-phosphate (R02649, EC 2.7.2.8). Catalysed by acetylglutamate kinase: argB (BF29_529).
Step 3: N-Acetyl-L-glutamate 5-phosphate => N-Acetyl-L-glutamate 5-semialdehyde. N-Acetyl-L-glutamate 5-semialdehyde + Orthophosphate + NADP+ <=> N-Acetyl-L-glutamate 5-phosphate + NADPH + H+ (R03443, EC 1.2.1.38). Catalysed by N-acetyl-gamma-glutamyl-phosphate reductase: argC (BF29_531).
Step 4: N-Acetyl-L-glutamate 5-semialdehyde => N-Acetylornithine. N-Acetylornithine + 2-Oxoglutarate <=> N-Acetyl-L-glutamate 5-semialdehyde + L-Glutamate (R02283, EC 2.6.1.11). Catalysed by acetylornithine/N-succinyldiaminopimelate aminotransferase: argD (BF29_528).
Step 5: N-Acetylornithine => L-Ornithine. N-Acetylornithine + L-Glutamate <=> L-Ornithine + N-Acetyl-L-glutamate (R02282, EC 2.3.1.35). Catalysed by glutamate N-acetyltransferase / amino-acid N-acetyltransferase: argJ.

Leucine biosynthesis, 2-oxoisovalerate => 2-oxoisocaproate (module M00432, complete in this genome)
Step 1: 3-Methyl-2-oxobutanoic acid + Acetyl-CoA => alpha-Isopropylmalate. alpha-Isopropylmalate + CoA <=> Acetyl-CoA + 3-Methyl-2-oxobutanoic acid + H2O (R01213, EC 2.3.3.13). Catalysed by 2-isopropylmalate synthase: leuA (BF29_1507).
Step 2: alpha-Isopropylmalate => (2R,3S)-3-Isopropylmalate. alpha-Isopropylmalate <=> 2-Isopropylmaleate + H2O (R03968, EC 4.2.1.33). Catalysed by 3-isopropylmalate/(R)-2-methylmalate dehydratase large subunit: leuC (BF29_1505); 3-isopropylmalate/(R)-2-methylmalate dehydratase small subunit: leuD (BF29_1504). Then: (2R,3S)-3-Isopropylmalate <=> 2-Isopropylmaleate + H2O (R04001, EC 4.2.1.33). Catalysed by 3-isopropylmalate/(R)-2-methylmalate dehydratase large subunit: leuC; 3-isopropylmalate/(R)-2-methylmalate dehydratase small subunit: leuD.
Step 3: (2R,3S)-3-Isopropylmalate => 4-Methyl-2-oxopentanoate. (2R,3S)-3-Isopropylmalate + NAD+ <=> (2S)-2-Isopropyl-3-oxosuccinate + NADH + H+ (R04426, EC 1.1.1.85). Catalysed by 3-isopropylmalate dehydrogenase: leuB (BF29_1506). Then: 4-Methyl-2-oxopentanoate + CO2 <=> (2S)-2-Isopropyl-3-oxosuccinate (R01652). Non-enzymatic.

Isoleucine biosynthesis, pyruvate => 2-oxobutanoate (module M00535, partly present)
Step 1: Pyruvate => (R)-2-Methylmalate. Reaction R07399. No gene is listed for this step.
Step 2: (R)-2-Methylmalate => 2-Methylmaleate. (R)-2-Methylmalate <=> 2-Methylmaleate + H2O (R03896, EC 4.2.1.35). Catalysed by 3-isopropylmalate/(R)-2-methylmalate dehydratase large subunit: leuC; 3-isopropylmalate/(R)-2-methylmalate dehydratase small subunit: leuD.
Step 3: 2-Methylmaleate => D-erythro-3-Methylmalate. 2-Methylmaleate + H2O <=> D-erythro-3-Methylmalate (R03898, EC 4.2.1.35). Catalysed by 3-isopropylmalate/(R)-2-methylmalate dehydratase large subunit: leuC; 3-isopropylmalate/(R)-2-methylmalate dehydratase small subunit: leuD.
Step 4: D-erythro-3-Methylmalate => 2-Oxobutanoate. 2-Oxobutanoate + CO2 + NADH + H+ <=> D-erythro-3-Methylmalate + NAD+ (R00994, EC 1.1.1.85). Catalysed by 3-isopropylmalate dehydrogenase: leuB.

Further reactions
  L-Aspartate => 4-Phospho-L-aspartate. ATP + L-Aspartate <=> ADP + 4-Phospho-L-aspartate (R00480, EC 2.7.2.4). Catalysed by aspartate kinase: BF29_217, BF29_991.
  4-Phospho-L-aspartate => L-Aspartate 4-semialdehyde. L-Aspartate 4-semialdehyde + Orthophosphate + NADP+ <=> 4-Phospho-L-aspartate + NADPH + H+ (R02291, EC 1.2.1.11). Catalysed by aspartate-semialdehyde dehydrogenase: asd (BF29_216).
  Links 2-Oxoglutarate + L-Phenylalanine and L-Glutamate + Phenylpyruvate. L-Phenylalanine + 2-Oxoglutarate <=> Phenylpyruvate + L-Glutamate (R00694, EC 2.6.1.1). Catalysed by aspartate aminotransferase: BF29_577; aspartate aminotransferase: BF29_3111.
  Links 2-Oxoglutarate + L-Tyrosine and L-Glutamate + 3-(4-Hydroxyphenyl)pyruvate. L-Tyrosine + 2-Oxoglutarate <=> 3-(4-Hydroxyphenyl)pyruvate + L-Glutamate (R00734, EC 2.6.1.1). Catalysed by aspartate aminotransferase: BF29_577; aspartate aminotransferase: BF29_3111.
  2-Oxoglutarate => Succinyl-CoA. 2-Oxoglutarate + CoA + NAD+ <=> Succinyl-CoA + CO2 + NADH + H+ (R08549, EC 1.2.1.105). Catalysed by 2-oxoglutarate dehydrogenase E1 component: sucA (BF29_301); dihydrolipoyl dehydrogenase: lpdA (BF29_427), lpdA (BF29_694), lpdA (BF29_9); 2-oxoglutarate dehydrogenase E2 component (dihydrolipoamide succinyltransferase): sucB (BF29_302).
  2-Oxoadipate => Glutaryl-CoA. 2-Oxoadipate + CoA + NAD+ <=> Glutaryl-CoA + CO2 + NADH + H+ (R01933, EC 1.2.1.-). Catalysed by dihydrolipoyl dehydrogenase: lpdA; 2-oxoglutarate dehydrogenase E2 component (dihydrolipoamide succinyltransferase): sucB.
  2-Oxoadipate <=> L-2-Aminoadipate. L-2-Aminoadipate + 2-Oxoglutarate <=> 2-Oxoadipate + L-Glutamate (R01939, EC 2.6.1.39). Catalysed by 2-aminoadipate transaminase: BF29_2989.
  Pyruvate => Acetyl-CoA. Pyruvate + CoA + NAD+ <=> Acetyl-CoA + CO2 + NADH + H+ (R00209, EC 1.2.1.104). Catalysed by pyruvate dehydrogenase E1 component subunit alpha: pdhA (BF29_6); pyruvate dehydrogenase E1 component subunit beta: pdhB (BF29_7); dihydrolipoyl dehydrogenase: lpdA; pyruvate dehydrogenase E2 component (dihydrolipoyllysine-residue acetyltransferase): BF29_426, pdhC (BF29_8).
  (S)-2-Acetolactate => (R)-Acetoin. (S)-2-Acetolactate <=> (R)-Acetoin + CO2 (R02948, EC 4.1.1.5). Catalysed by acetolactate decarboxylase: budA (BF29_1453).
  3-Methyl-2-oxobutanoic acid => 2-Methylpropanoyl-CoA. 3-Methyl-2-oxobutanoic acid + CoA + NAD+ <=> 2-Methylpropanoyl-CoA + CO2 + NADH + H+ (R01210, EC 1.2.1.25). Catalysed by 2-oxoisovalerate dehydrogenase E1 component subunit alpha: bfmBAA (BF29_693); 2-oxoisovalerate dehydrogenase E1 component subunit beta: bfmBAB (BF29_692); dihydrolipoyl dehydrogenase: lpdA; 2-oxoisovalerate dehydrogenase E2 component (dihydrolipoyl transacylase): BF29_691.
  2-Oxobutanoate <=> (S)-2-Aminobutanoate. (S)-2-Aminobutanoate + 2-Oxoglutarate <=> 2-Oxobutanoate + L-Glutamate (R10991, EC 2.6.1.42). Catalysed by branched-chain amino acid aminotransferase: ilvE.
  (S)-3-Methyl-2-oxopentanoic acid => (S)-2-Methylbutanoyl-CoA. (S)-3-Methyl-2-oxopentanoic acid + CoA + NAD+ <=> (S)-2-Methylbutanoyl-CoA + CO2 + NADH + H+ (R03171, EC 1.2.1.25). Catalysed by 2-oxoisovalerate dehydrogenase E1 component subunit alpha: bfmBAA; 2-oxoisovalerate dehydrogenase E1 component subunit beta: bfmBAB; dihydrolipoyl dehydrogenase: lpdA; 2-oxoisovalerate dehydrogenase E2 component (dihydrolipoyl transacylase): BF29_691.
  Oxaloacetate <=> L-Aspartate. L-Aspartate + 2-Oxoglutarate <=> Oxaloacetate + L-Glutamate (R00355, EC 2.6.1.1). Catalysed by aspartate aminotransferase: BF29_577; aspartate aminotransferase: BF29_3111.
  alpha-Isopropylmalate => (2R,3S)-3-Isopropylmalate. (2R,3S)-3-Isopropylmalate <=> alpha-Isopropylmalate (R10170, EC 4.2.1.33). Catalysed by 3-isopropylmalate/(R)-2-methylmalate dehydratase large subunit: leuC; 3-isopropylmalate/(R)-2-methylmalate dehydratase small subunit: leuD.
  (2R,3S)-3-Isopropylmalate => 4-Methyl-2-oxopentanoate. (2R,3S)-3-Isopropylmalate + NAD+ <=> 4-Methyl-2-oxopentanoate + CO2 + NADH + H+ (R10052, EC 1.1.1.85). Catalysed by 3-isopropylmalate dehydrogenase: leuB.
  4-Methyl-2-oxopentanoate <=> L-Leucine. L-Leucine + 2-Oxoglutarate <=> 4-Methyl-2-oxopentanoate + L-Glutamate (R01090, EC 2.6.1.42). Catalysed by branched-chain amino acid aminotransferase: ilvE.
  4-Methyl-2-oxopentanoate => 3-Methylbutanoyl-CoA. 4-Methyl-2-oxopentanoate + CoA + NAD+ <=> 3-Methylbutanoyl-CoA + CO2 + NADH + H+ (R01651, EC 1.2.1.25). Catalysed by 2-oxoisovalerate dehydrogenase E1 component subunit alpha: bfmBAA; 2-oxoisovalerate dehydrogenase E1 component subunit beta: bfmBAB; dihydrolipoyl dehydrogenase: lpdA; 2-oxoisovalerate dehydrogenase E2 component (dihydrolipoyl transacylase): BF29_691.
  L-Alanine <=> Pyruvate. L-Alanine + Glyoxylate <=> Pyruvate + Glycine (R00369, EC 2.6.1.-). Catalysed by 2-aminoadipate transaminase: BF29_2989.
  2-(2'-Methylthio)ethylmalic acid <=> 3-(2'-Methylthio)ethylmalic acid (R08620, EC 4.2.1.170). Catalysed by 3-isopropylmalate/(R)-2-methylmalate dehydratase large subunit: leuC.
  Links 2-Oxo-5-methylthiopentanoic acid and Homomethionine. 2-Oxo-5-methylthiopentanoic acid + L-Amino acid <=> Homomethionine + 2-Oxo acid (R08622, EC 2.6.1.-). Catalysed by branched-chain amino acid aminotransferase: ilvE.
  2-(3'-Methylthio)propylmalic acid <=> 3-(3'-Methylthio)propylmalic acid (R08624, EC 4.2.1.170). Catalysed by 3-isopropylmalate/(R)-2-methylmalate dehydratase large subunit: leuC.
  Links 2-Oxo-6-methylthiohexanoic acid and Dihomomethionine. 2-Oxo-6-methylthiohexanoic acid + L-Amino acid <=> Dihomomethionine + 2-Oxo acid (R08626, EC 2.6.1.-). Catalysed by branched-chain amino acid aminotransferase: ilvE.
  2-(4'-Methylthio)butylmalic acid <=> 3-(4'-Methylthio)butylmalic acid (R08628, EC 4.2.1.170). Catalysed by 3-isopropylmalate/(R)-2-methylmalate dehydratase large subunit: leuC.
  2-(5'-Methylthio)pentylmalic acid <=> 3-(5'-Methylthio)pentylmalic acid (R08634, EC 4.2.1.170). Catalysed by 3-isopropylmalate/(R)-2-methylmalate dehydratase large subunit: leuC.
  2-(6'-Methylthio)hexylmalic acid <=> 3-(6'-Methylthio)hexylmalic acid (R08641, EC 4.2.1.170). Catalysed by 3-isopropylmalate/(R)-2-methylmalate dehydratase large subunit: leuC.
  2-(7'-Methylthio)heptylmalic acid <=> 3-(7'-Methylthio)heptylmalic acid (R08645, EC 4.2.1.170). Catalysed by 3-isopropylmalate/(R)-2-methylmalate dehydratase large subunit: leuC.

Modules complete in this genome
  Valine/isoleucine biosynthesis, pyruvate => valine / 2-oxobutanoate => isoleucine (M00019)
  Ornithine biosynthesis, glutamate => ornithine (M00028)
  Citrate cycle, first carbon oxidation, oxaloacetate => 2-oxoglutarate (M00010)
  Citrate cycle, second carbon oxidation, 2-oxoglutarate => oxaloacetate (M00011)
  Leucine biosynthesis, 2-oxoisovalerate => 2-oxoisocaproate (M00432)
  Pyruvate oxidation, pyruvate => acetyl-CoA (M00307)
